AGORA2 Streptococcus agalactiae GB00924: Cholesterol metabolism
Organism: Streptococcus agalactiae GB00924
4 reactions and 3 genes.

1. Dimethylallyltranstransferase, EC 2.5.1.1
   Dimethylallyl diphosphate + Isopentenyl diphosphate → Geranyl diphosphate + Diphosphate  (cytosol)
   Genes: unknown gene and SAG0361_RS120235 and unknown genes
   Rhea 22411; KEGG R01658; MetaNetX MNXR97512

2. Geranyltranstransferase, EC 2.5.1.10
   Geranyl diphosphate + Isopentenyl diphosphate → Farnesyl diphosphate + Diphosphate  (cytosol)
   Genes: (unknown gene and SAG0361_RS120235 and unknown genes or SAG0361_RS120235
   Rhea 19364; KEGG R02003; MetaNetX MNXR99634

3. Farnesyltranstransferase, EC 2.5.1.29
   Farnesyl diphosphate + Isopentenyl diphosphate → 2-trans,6-trans,10-trans-geranylgeranyl diphosphate(3-) + Diphosphate  (cytosol)
   Genes: SAG0361_RS113105
   MetaNetX MNXR55435

4. Farnesyltranstransferase (Trans, Trans, Cis-Geranylgeranyl Diphosphate-Generating), EC 2.5.1.-
   Farnesyl diphosphate + Isopentenyl diphosphate → Diphosphate + trans,trans,cis-Geranylgeranyl diphosphate  (cytosol)
   Genes: SAG0361_RS118440
   MetaNetX MNXR99666

Genes: SAG0361_RS120235, SAG0361_RS113105, SAG0361_RS118440